Nucleotide metabolism - Spiroplasma sp. NBRC 100390
KEGG pathway sprn01232
Organism: Spiroplasma sp. NBRC 100390 (Prokaryotes > Bacteria > Mycoplasmatota > Spiroplasma)
Derived from the reference map by orthology, which does not show that the pathway is active here.
Class: Pathway map

[Guanine ribonucleotide biosynthesis, IMP => GDP,GTP (module M00050, partly present)]
(1) IMP => Xanthosine 5'-phosphate. IMP + NAD+ + H2O <=> Xanthosine 5'-phosphate + NADH + H+ (R01130, EC 1.1.1.205). Catalysed by IMP dehydrogenase: guaB (S100390_v1c10430).
(2) Xanthosine 5'-phosphate => GMP. ATP + Xanthosine 5'-phosphate + Ammonia <=> AMP + Diphosphate + GMP (R01230, EC 6.3.5.2). Catalysed by GMP synthase (glutamine-hydrolysing): guaA (S100390_v1c02600). Alternatively: ATP + Xanthosine 5'-phosphate + L-Glutamine + H2O <=> AMP + Diphosphate + GMP + L-Glutamate (R01231, EC 6.3.5.2). Catalysed by GMP synthase (glutamine-hydrolysing): guaA.
(3) GMP <=> GDP. ATP + GMP <=> ADP + GDP (R00332, EC 2.7.4.8). Catalysed by guanylate kinase: gmk (S100390_v1c03020).
(4) GDP <=> GTP. Reaction R00330. No gene is listed for this step.

[Adenine ribonucleotide biosynthesis, IMP => ADP,ATP (module M00049, partly present)]
(1) IMP => N6-(1,2-Dicarboxyethyl)-AMP. GTP + IMP + L-Aspartate <=> GDP + Orthophosphate + N6-(1,2-Dicarboxyethyl)-AMP (R01135, EC 6.3.4.4). Catalysed by adenylosuccinate synthase: purA (S100390_v1c01700).
(2) N6-(1,2-Dicarboxyethyl)-AMP => AMP. N6-(1,2-Dicarboxyethyl)-AMP <=> Fumarate + AMP (R01083, EC 4.3.2.2). Catalysed by adenylosuccinate lyase: purB (S100390_v1c01710).
(3) AMP <=> ADP. ATP + AMP <=> 2 ADP (R00127, EC 2.7.4.3). Catalysed by adenylate kinase: adk (S100390_v1c02250).
(4) ADP <=> ATP. Reaction R00331. No gene is listed for this step.

[Pyrimidine ribonucleotide biosynthesis, UMP => UDP/UTP,CDP/CTP (module M00052, partly present)]
(1) UMP <=> UDP. ATP + UMP <=> ADP + UDP (R00158, EC 2.7.4.22). Catalysed by uridylate kinase: pyrH (S100390_v1c03330).
(2) UDP <=> UTP. Reaction R00156. No gene is listed for this step.
(3) UTP => CTP. ATP + UTP + Ammonia <=> ADP + Orthophosphate + CTP (R00571, EC 6.3.4.2). Catalysed by CTP synthase: pyrG (S100390_v1c01690). Alternatively: ATP + UTP + L-Glutamine + H2O <=> ADP + Orthophosphate + CTP + L-Glutamate (R00573, EC 6.3.4.2). Catalysed by CTP synthase: pyrG.
(4) CTP <=> CDP. Reaction R00570. No gene is listed for this step.

[Further reactions]
  ADP => dADP. dADP + Thioredoxin disulfide + H2O <=> Thioredoxin + ADP (R02017, EC 1.17.4.1). Catalysed by ribonucleoside-diphosphate reductase alpha chain: nrdE (S100390_v1c07930).
  GDP => dGDP. dGDP + Thioredoxin disulfide + H2O <=> GDP + Thioredoxin (R02019, EC 1.17.4.1). Catalysed by ribonucleoside-diphosphate reductase alpha chain: nrdE.
  CDP => dCDP. dCDP + Thioredoxin disulfide + H2O <=> Thioredoxin + CDP (R02024, EC 1.17.4.1). Catalysed by ribonucleoside-diphosphate reductase alpha chain: nrdE.
  UDP <=> dUDP. dUDP + Thioredoxin disulfide + H2O <=> Thioredoxin + UDP (R02018, EC 1.17.4.1). Catalysed by ribonucleoside-diphosphate reductase alpha chain: nrdE.
  dUMP => dTMP. dUMP + 5,10-Methylenetetrahydrofolate <=> Dihydrofolate + dTMP (R02101, EC 2.1.1.45). Catalysed by thymidylate synthase: thyA (S100390_v1c03780).
  dTMP => dTDP. ATP + dTMP <=> ADP + dTDP (R02094, EC 2.7.4.9). Catalysed by dTMP kinase: tmk (S100390_v1c00090).
  Inosine <=> Hypoxanthine. Inosine + Orthophosphate <=> Hypoxanthine + alpha-D-Ribose 1-phosphate (R01863, EC 2.4.2.1). Catalysed by purine-nucleoside phosphorylase: punA (S100390_v1c08960); purine-nucleoside phosphorylase: deoD (S100390_v1c02420), deoD (S100390_v1c04440).
  Guanosine <=> Guanine. Guanosine + Orthophosphate <=> Guanine + alpha-D-Ribose 1-phosphate (R02147, EC 2.4.2.1). Catalysed by purine-nucleoside phosphorylase: punA; purine-nucleoside phosphorylase: deoD.
  Adenine <=> AMP. AMP + Diphosphate <=> Adenine + 5-Phospho-alpha-D-ribose 1-diphosphate (R00190, EC 2.4.2.7). Catalysed by adenine phosphoribosyltransferase: apt (S100390_v1c06000).
  Hypoxanthine => IMP. IMP + Diphosphate <=> Hypoxanthine + 5-Phospho-alpha-D-ribose 1-diphosphate (R01132, EC 2.4.2.8). Catalysed by hypoxanthine phosphoribosyltransferase: hprT (S100390_v1c02590), hprT (S100390_v1c08200).
  GMP => IMP. IMP + Ammonia + NADP+ <=> GMP + NADPH + H+ (R01134, EC 1.7.1.7). Catalysed by GMP reductase: guaC (S100390_v1c04240).
  Deoxyguanosine <=> Guanine. Deoxyguanosine + Orthophosphate <=> Guanine + 2-Deoxy-D-ribose 1-phosphate (R01969, EC 2.4.2.1). Catalysed by purine-nucleoside phosphorylase: punA; purine-nucleoside phosphorylase: deoD.
  Guanine => GMP. GMP + Diphosphate <=> Guanine + 5-Phospho-alpha-D-ribose 1-diphosphate (R01229, EC 2.4.2.8). Catalysed by hypoxanthine phosphoribosyltransferase: hprT.
  dGMP <=> dGDP. ATP + dGMP <=> ADP + dGDP (R02090, EC 2.7.4.8). Catalysed by guanylate kinase: gmk.
  Uracil => UMP. UMP + Diphosphate <=> Uracil + 5-Phospho-alpha-D-ribose 1-diphosphate (R00966, EC 2.4.2.9). Catalysed by uracil phosphoribosyltransferase: upp (S100390_v1c00790).
  Uridine => UMP. ATP + Uridine <=> ADP + UMP (R00964, EC 2.7.1.48). Catalysed by uridine kinase: udk (S100390_v1c04710).
  Uridine => UMP. GTP + Uridine <=> GDP + UMP (R00968, EC 2.7.1.48). Catalysed by uridine kinase: udk.
  Uridine <=> Uracil. Uridine + Orthophosphate <=> Uracil + alpha-D-Ribose 1-phosphate (R01876, EC 2.4.2.2). Catalysed by pyrimidine-nucleoside phosphorylase: deoA (S100390_v1c03810).
  Cytidine => CMP. ATP + Cytidine <=> ADP + CMP (R00513, EC 2.7.1.48). Catalysed by uridine kinase: udk.
  CMP <=> CDP. ATP + CMP <=> ADP + CDP (R00512, EC 2.7.4.25). Catalysed by CMP/dCMP kinase: cmk (S100390_v1c02910).
  Cytidine => CMP. GTP + Cytidine <=> GDP + CMP (R00517, EC 2.7.1.48). Catalysed by uridine kinase: udk.
  Cytidine => Uridine. Cytidine + H2O <=> Uridine + Ammonia (R01878, EC 3.5.4.5). Catalysed by cytidine deaminase: cdd (S100390_v1c06650).
  Cytidine <=> Cytosine. Cytidine + Orthophosphate <=> Cytosine + alpha-D-Ribose 1-phosphate (R02296, EC 2.4.2.2). Catalysed by pyrimidine-nucleoside phosphorylase: deoA.
  dCMP => dUMP. dCMP + H2O <=> dUMP + Ammonia (R01663, EC 3.5.4.12). Catalysed by dCMP deaminase: comEB (S100390_v1c07050).
  dUMP => dUDP. ATP + dUMP <=> ADP + dUDP (R02098, EC 2.7.4.9). Catalysed by dTMP kinase: tmk.
  Deoxyuridine => dUMP. ATP + Deoxyuridine <=> ADP + dUMP (R02099, EC 2.7.1.21). Catalysed by thymidine kinase: tdk (S100390_v1c00350).
  Deoxycytidine => dCMP. ATP + Deoxycytidine <=> ADP + dCMP (R01666, EC 2.7.1.74). Catalysed by deoxyadenosine/deoxycytidine kinase: dck (S100390_v1c03850), dck (S100390_v1c04450).
  dCMP <=> dCDP. ATP + dCMP <=> ADP + dCDP (R01665, EC 2.7.4.25). Catalysed by CMP/dCMP kinase: cmk.
  Deoxycytidine => Deoxyuridine. Deoxycytidine + H2O <=> Deoxyuridine + Ammonia (R02485, EC 3.5.4.5). Catalysed by cytidine deaminase: cdd.
  Thymidine => dTMP. ATP + Thymidine <=> ADP + dTMP (R01567, EC 2.7.1.21). Catalysed by thymidine kinase: tdk.
  Thymidine <=> Thymine. Thymidine + Orthophosphate <=> Thymine + 2-Deoxy-D-ribose 1-phosphate (R01570, EC 2.4.2.2). Catalysed by pyrimidine-nucleoside phosphorylase: deoA.
  Adenosine <=> Adenine. Adenosine + Orthophosphate <=> Adenine + alpha-D-Ribose 1-phosphate (R01561, EC 2.4.2.1). Catalysed by purine-nucleoside phosphorylase: punA; purine-nucleoside phosphorylase: deoD.
  Xanthine => Xanthosine 5'-phosphate. Xanthosine 5'-phosphate + Diphosphate <=> Xanthine + 5-Phospho-alpha-D-ribose 1-diphosphate (R02142, EC 2.4.2.8). Catalysed by hypoxanthine phosphoribosyltransferase: hprT.
  Xanthosine <=> Xanthine. Xanthosine + Orthophosphate <=> Xanthine + alpha-D-Ribose 1-phosphate (R02297, EC 2.4.2.1). Catalysed by purine-nucleoside phosphorylase: punA; purine-nucleoside phosphorylase: deoD.
  XTP => Xanthosine 5'-phosphate. XTP + H2O <=> Xanthosine 5'-phosphate + Diphosphate (R02720, EC 3.6.1.66). Catalysed by XTP/dITP diphosphohydrolase: rdgB (S100390_v1c04280).
  dITP => 2'-Deoxyinosine 5'-phosphate. dITP + H2O <=> 2'-Deoxyinosine 5'-phosphate + Diphosphate (R03531, EC 3.6.1.66). Catalysed by XTP/dITP diphosphohydrolase: rdgB.
  Deoxyinosine <=> Hypoxanthine. Deoxyinosine + Orthophosphate <=> Hypoxanthine + 2-Deoxy-D-ribose 1-phosphate (R02748, EC 2.4.2.1). Catalysed by purine-nucleoside phosphorylase: punA; purine-nucleoside phosphorylase: deoD.
  dAMP <=> dADP. ATP + dAMP <=> ADP + dADP (R01547, EC 2.7.4.3). Catalysed by adenylate kinase: adk.
  Deoxyadenosine => dAMP. ATP + Deoxyadenosine <=> ADP + dAMP (R02089, EC 2.7.1.76). Catalysed by deoxyadenosine/deoxycytidine kinase: dck.
  Deoxyadenosine <=> Adenine. Deoxyadenosine + Orthophosphate <=> Adenine + 2-Deoxy-D-ribose 1-phosphate (R02557, EC 2.4.2.1). Catalysed by purine-nucleoside phosphorylase: punA; purine-nucleoside phosphorylase: deoD.
